Fatty acid synthesis in an organism or community that the file does not name
Subsystem of SRR9275297.asm1 (Gibbons-Lab/2021_microbiome_course_data), a genome-scale metabolic model of an organism or community that the file does not name. It holds 4 reactions and 1 gene.
The model file names no subsystems; reactions are grouped by the subsystem or pathway that their identifiers have in BiGG, VMH, KEGG or MetaCyc, so a group may be only a fragment of its pathway.

- Dodecanoyl-ACP (n-C12:0ACP) + 2 H+ + Malonyl-[acyl-carrier protein] + NADPH -> Acyl carrier protein + CO2 + H2O + NADP+ + Cis-tetradec-7-enoyl-[acyl-carrier protein] (n-C14:1) in the cytosol. Fatty acid biosynthesis (n-C14:1), no gene assigned. MetaNetX MNXR99417.
- Acetyl-CoA + 23 H+ + 8 Malonyl CoA + 16 NADPH -> 8 CO2 + 9 CoA + 7 H2O + 16 NADP+ + Octadecanoate (n-C18:0) in the cytosol. B-ketoacyl synthetase (octadecanoate) (EC 2.3.1.41), encoded by k141_59_40. MetaNetX MNXR100911.
- Acetyl-CoA + 22 H+ + 8 Malonyl CoA + 15 NADPH -> 8 CO2 + 9 CoA + 7 H2O + 15 NADP+ + Octadecenoate (n-C18:1) in the cytosol. B-ketoacyl synthetase (n-C18:1), encoded by k141_59_40. MetaNetX MNXR100915.
- Acetyl-CoA + 19 H+ + 7 Malonyl CoA + 13 NADPH -> 7 CO2 + 8 CoA + 6 H2O + Hexadecenoate (n-C16:1) + 13 NADP+ in the cytosol. B-ketoacyl synthetase (n-C16:1), encoded by k141_59_40. MetaNetX MNXR100923.